Tetrahydramethanopterin Biosynthesis in an organism or community that the file does not name
Subsystem of iAF692-pyruvate (desmondlun/MOST), a genome-scale metabolic model of an organism or community that the file does not name. It holds 14 reactions.
The model file names no subsystems; reactions are grouped by the subsystem or pathway that their identifiers have in BiGG, VMH, KEGG or MetaCyc, so a group may be only a fragment of its pathway.

1. GTP cyclohydrolase III (GTPCIII)
   GTP + 2 H2O → Formate + H+ + triaminopyrimidine triphosphate  (cytosol)

2. triaminopyrimidine triphosphate phosphomutase (TAPTPPM)
   triaminopyrimidine triphosphate → 7 8-dihydronepterin 2 :3 -cyclicphosphate + H2O + Diphosphate  (cytosol)

3. 7 8-dihydronepterin 2 :3 -cyclicphosphate hydrolase (DHPCPH)
   7 8-dihydronepterin 2 :3 -cyclicphosphate + H2O → Dihydroneopterin monophosphate + H+  (cytosol)

4. beta-ribofuranosylaminobenzene 5 -phosphate synthase (BRFAPS)
   4-Aminobenzoate + H+ + 5-Phospho-alpha-D-ribose 1-diphosphate → 4- B-D-ribofuranosyl aminobenzene 5 -phosphate + CO2 + Diphosphate  (cytosol)

5. 7 8 dihydropteroate synthase methanopterin (DHPS3)
   6-hydroxymethyl-dihydropterin pyrophosphate + 4- B-D-ribofuranosyl aminobenzene 5 -phosphate → 7 8-dihydropterin-6-ylmethyl-4- B-D-ribofuranosyl aminobenzene 5 -phosphate + Diphosphate  (cytosol)

6. tetrahydromethanopterin synthesis reaction 9 (H4MPTS9)
   7 8-dihydropterin-6-ylmethyl-4- B-D-ribofuranosyl aminobenzene 5 -phosphate + coenzyme ferredoxin 420-2 reduced → 7 8-dihydropterin-6-ylmethyl-1- 4-aminophenyl -1-deoxy-D-ribitol 5 -phosphate + coenzyme ferredoxin 420-2 oxidized  (cytosol)

7. tetrahydromethanopterin synthesis reaction 10 (H4MPTS10)
   7 8-dihydropterin-6-ylmethyl-1- 4-aminophenyl -1-deoxy-D-ribitol 5 -phosphate + H2O → 7 8-dihydropterin-6-ylmethyl-1- 4-aminophenyl -1-deoxy-D-ribitol + Phosphate  (cytosol)

8. tetrahydromethanopterin synthesis reaction 11 (H4MPTS11)
   7 8-dihydropterin-6-ylmethyl-1- 4-aminophenyl -1-deoxy-D-ribitol + 5-Phospho-alpha-D-ribose 1-diphosphate → 7 8-dihydropterin-6-ylmethyl-1- 4-aminophenyl -1-deoxy-5- 1-A-D-ribofuranosyl 5 -phosphate -D-ribitol + Diphosphate  (cytosol)

9. tetrahydromethanopterin synthesis reaction 12 (H4MPTS12)
   ATP + 7 8-dihydropterin-6-ylmethyl-1- 4-aminophenyl -1-deoxy-5- 1-A-D-ribofuranosyl 5 -phosphate -D-ribitol → ADP + 7 8-dihydropterin-6-ylmethyl-1- 4-aminophenyl -1-deoxy-5- 1-A-D-ribofuranosyl 5 -diphosphate -D-ribitol  (cytosol)

10. tetrahydromethanopterin synthesis reaction 13 (H4MPTS13)
   ATP + 7 8-dihydropterin-6-ylmethyl-1- 4-aminophenyl -1-deoxy-5- 1-A-D-ribofuranosyl 5 -diphosphate -D-ribitol → ADP + 7 8-dihydropterin-6-ylmethyl-1- 4-aminophenyl -1-deoxy-5- 1-A-D-ribofuranosyl 5 -triphosphate -D-ribitol  (cytosol)

11. tetrahydromethanopterin synthesis reaction 14 (H4MPTS14)
   S -2-Hydroxyglutarate + 7 8-dihydropterin-6-ylmethyl-1- 4-aminophenyl -1-deoxy-5- 1-A-D-ribofuranosyl 5 -triphosphate -D-ribitol → didemethylated 7 8-dihydromethanopterin + Diphosphate  (cytosol)

12. tetrahydromethanopterin synthesis reaction 15 (H4MPTS15)
   S-Adenosyl-L-methionine + didemethylated 7 8-dihydromethanopterin → S-Adenosyl-L-homocysteine + H+ + monomethylated 7 8-dihydromethanoterin  (cytosol)

13. tetrahydromethanopterin synthesis reaction 16 (H4MPTS16)
   S-Adenosyl-L-methionine + monomethylated 7 8-dihydromethanoterin → S-Adenosyl-L-homocysteine + H+ + 7 8-dihydromethanopterin  (cytosol)

14. dihydromethanoterin reductase (H2MPTR)
   coenzyme ferredoxin 420-2 reduced + 7 8-dihydromethanopterin → coenzyme ferredoxin 420-2 oxidized + 5 6 7 8-tetrahydromethanopterin  (cytosol)